Fatty Acid Oxidation (SMP0631447)

Organism: Pseudomonas aeruginosa
Category: Metabolite Pathway / Metabolic
Propagated by homology from SMP0000781

Summary
Fatty acid oxidation is also known as beta-oxidation. The fatty acid oxidation pathway converts fatty acids into acetyl-CoA under both anaerobic and aerobic conditions. Enzymes in this pathway can process short and long chain fatty acids, both starting the conversion of acyl-CoA to enoyl-CoA. The pathway continues in a cycle, each turn removing two carbon atoms from the input acyl-CoA to produce acetyl-CoA and NADH. Fatty acids are an important source of energy because they can be reduced due to their anhydrous properties. In addition, fatty acid oxidation yields more energy when compared to carbohydrates.